A KEGG organism pathway
Organism: Burkholderia ambifaria MC40-6 (Prokaryotes > Bacteria > Betaproteobacteria > Burkholderia)
Projected from a reference pathway through KEGG orthologs, so not all of it need apply to this organism.

[Reaction sequence 1]
Step 1: Sedoheptulose 7-phosphate <=> D-glycero-beta-D-manno-Heptose 7-phosphate (R05645, EC 5.3.1.28). Catalysed by D-sedoheptulose 7-phosphate isomerase: BamMC406_0217.
Step 2: D-glycero-beta-D-manno-Heptose 7-phosphate => D-glycero-beta-D-manno-Heptose 1,7-bisphosphate. ATP + D-glycero-beta-D-manno-Heptose 7-phosphate <=> ADP + D-glycero-beta-D-manno-Heptose 1,7-bisphosphate (R05646, EC 2.7.1.167). Catalysed by D-glycero-beta-D-manno-heptose-7-phosphate kinase: BamMC406_0932.
Step 3: D-glycero-beta-D-manno-Heptose 1,7-bisphosphate => D-glycero-beta-D-manno-Heptose 1-phosphate. D-glycero-beta-D-manno-Heptose 1,7-bisphosphate + H2O <=> D-glycero-beta-D-manno-Heptose 1-phosphate + Orthophosphate (R05647, EC 3.1.3.82). Catalysed by D-glycero-D-manno-heptose 1,7-bisphosphate phosphatase: BamMC406_2620, BamMC406_6400.
Step 4: D-glycero-beta-D-manno-Heptose 1-phosphate => ADP-D-glycero-beta-D-manno-heptose. ATP + D-glycero-beta-D-manno-Heptose 1-phosphate <=> Diphosphate + ADP-D-glycero-beta-D-manno-heptose (R05644, EC 2.7.7.70). Catalysed by D-glycero-beta-D-manno-heptose 1-phosphate adenylyltransferase: BamMC406_2819.
Step 5: ADP-D-glycero-beta-D-manno-heptose <=> ADP-L-glycero-beta-D-manno-heptose (R05176, EC 5.1.3.20). Catalysed by ADP-L-glycero-D-manno-heptose 6-epimerase: BamMC406_0933.

[Reaction sequence 2]
Step 1: D-Ribulose 5-phosphate <=> D-Arabinose 5-phosphate. D-Arabinose 5-phosphate <=> D-Ribulose 5-phosphate (R01530, EC 5.3.1.13). Catalysed by arabinose-5-phosphate isomerase: BamMC406_2704, BamMC406_5916.
Step 2: D-Arabinose 5-phosphate => 3-Deoxy-D-manno-octulosonate 8-phosphate. 3-Deoxy-D-manno-octulosonate 8-phosphate + Orthophosphate <=> Phosphoenolpyruvate + D-Arabinose 5-phosphate + H2O (R03254, EC 2.5.1.55). Catalysed by 2-dehydro-3-deoxyphosphooctonate aldolase (KDO 8-P synthase): BamMC406_2018, BamMC406_5913.
Step 3: 3-Deoxy-D-manno-octulosonate 8-phosphate => 3-Deoxy-D-manno-octulosonate. 3-Deoxy-D-manno-octulosonate 8-phosphate + H2O <=> 3-Deoxy-D-manno-octulosonate + Orthophosphate (R03350, EC 3.1.3.45). Catalysed by 3-deoxy-D-manno-octulosonate 8-phosphate phosphatase (KDO 8-P phosphatase): BamMC406_2705, BamMC406_5914.
Step 4: 3-Deoxy-D-manno-octulosonate => CMP-3-deoxy-D-manno-octulosonate. CTP + 3-Deoxy-D-manno-octulosonate <=> Diphosphate + CMP-3-deoxy-D-manno-octulosonate (R03351, EC 2.7.7.38). Catalysed by 3-deoxy-manno-octulosonate cytidylyltransferase (CMP-KDO synthetase): BamMC406_2465, BamMC406_5915.

[Reaction sequence 3]
Step 1: D-Glucose 1-phosphate => dTDP-glucose. dTTP + D-Glucose 1-phosphate <=> Diphosphate + dTDP-glucose (R02328, EC 2.7.7.24). Catalysed by glucose-1-phosphate thymidylyltransferase: BamMC406_0762.
Step 2: dTDP-glucose => dTDP-4-oxo-6-deoxy-D-glucose. dTDP-glucose <=> dTDP-4-oxo-6-deoxy-D-glucose + H2O (R06513, EC 4.2.1.46). Catalysed by dTDP-glucose 4,6-dehydratase: BamMC406_0761.
Step 3: dTDP-4-oxo-6-deoxy-D-glucose <=> dTDP-4-dehydro-beta-L-rhamnose (R06514, EC 5.1.3.13). Catalysed by dTDP-4-dehydrorhamnose 3,5-epimerase: BamMC406_0763.
Step 4: dTDP-4-dehydro-beta-L-rhamnose => dTDP-L-rhamnose. dTDP-L-rhamnose + NADP+ <=> dTDP-4-dehydro-beta-L-rhamnose + NADPH + H+ (R02777, EC 1.1.1.133). Catalysed by dTDP-4-dehydrorhamnose reductase: BamMC406_0764, BamMC406_5849.

[Reaction sequence 4]
Step 1: GDP-mannose => GDP-4-dehydro-6-deoxy-D-mannose. GDP-mannose <=> GDP-4-dehydro-6-deoxy-D-mannose + H2O (R00888, EC 4.2.1.47). Catalysed by GDPmannose 4,6-dehydratase: BamMC406_0770, BamMC406_3863.
Step 2: GDP-4-dehydro-6-deoxy-D-mannose => GDP-6-deoxy-D-talose. GDP-6-deoxy-D-talose + NAD+ <=> GDP-4-dehydro-6-deoxy-D-mannose + NADH + H+ (R03396, EC 1.1.1.135). Catalysed by GDP-6-deoxy-D-talose 4-dehydrogenase: BamMC406_0771, BamMC406_3862. Alternatively: GDP-6-deoxy-D-talose + NADP+ <=> GDP-4-dehydro-6-deoxy-D-mannose + NADPH + H+ (R03398, EC 1.1.1.135). Catalysed by GDP-6-deoxy-D-talose 4-dehydrogenase: BamMC406_0771, BamMC406_3862.

[Reaction sequence 5]
Step 1: UDP-N-acetyl-alpha-D-glucosamine <=> UDP-N-acetyl-D-mannosamine (R00420, EC 5.1.3.14). Catalysed by UDP-N-acetylglucosamine 2-epimerase (non-hydrolysing): BamMC406_3620, BamMC406_3695.
Step 2: UDP-N-acetyl-D-mannosamine => UDP-N-acetyl-D-mannosaminouronate. UDP-N-acetyl-D-mannosamine + 2 NAD+ + H2O <=> UDP-N-acetyl-D-mannosaminouronate + 2 NADH + 2 H+ (R03317, EC 1.1.1.336). Catalysed by UDP-N-acetyl-D-mannosaminuronic acid dehydrogenase: BamMC406_3696.

[Reaction sequence 6 (genes listed for only part of it)]
Step 1: D-Glucose 1-phosphate <=> CDP-glucose. CTP + D-Glucose 1-phosphate <=> Diphosphate + CDP-glucose (R00956, EC 2.7.7.33). Catalysed by glucose-1-phosphate cytidylyltransferase: BamMC406_2292.
Step 2: CDP-glucose => CDP-4-dehydro-6-deoxy-D-glucose. CDP-glucose <=> CDP-4-dehydro-6-deoxy-D-glucose + H2O (R02426, EC 4.2.1.45). Catalysed by CDP-glucose 4,6-dehydratase: BamMC406_2291.
Step 3: CDP-4-dehydro-6-deoxy-D-glucose => CDP-4-dehydro-3,6-dideoxy-D-glucose. CDP-4-dehydro-3,6-dideoxy-D-glucose + NAD+ + H2O <=> CDP-4-dehydro-6-deoxy-D-glucose + NADH + H+ (R03391, EC 1.17.1.1). Catalysed by CDP-4-dehydro-6-deoxyglucose reductase, E3: BamMC406_2408; CDP-4-dehydro-6-deoxyglucose reductase, E1: BamMC406_2290. Alternatively: CDP-4-dehydro-3,6-dideoxy-D-glucose + NADP+ + H2O <=> CDP-4-dehydro-6-deoxy-D-glucose + NADPH + H+ (R03392, EC 1.17.1.1). Catalysed by CDP-4-dehydro-6-deoxyglucose reductase, E3: BamMC406_2408; CDP-4-dehydro-6-deoxyglucose reductase, E1: BamMC406_2290.
Step 4: CDP-4-dehydro-3,6-dideoxy-D-glucose => CDP-3,6-dideoxy-D-glucose. Reaction R04265. No gene is listed for this step.
Step 5: CDP-3,6-dideoxy-D-glucose <=> CDP-3,6-dideoxy-D-mannose. Reaction R04266. No gene is listed for this step.

[Reaction sequence 7 (genes listed for only part of it)]
Step 1: UDP-glucose => UDP-glucuronate. UDP-glucose + H2O + 2 NAD+ <=> UDP-glucuronate + 2 NADH + 2 H+ (R00286, EC 1.1.1.22). Catalysed by UDPglucose 6-dehydrogenase: BamMC406_0931, BamMC406_3724.
Step 2: UDP-glucuronate => UDP-L-Ara4O. Reaction R07658. No gene is listed for this step.
Step 3: UDP-L-Ara4O => UDP-L-Ara4N. Reaction R07659. No gene is listed for this step.
Step 4: UDP-L-Ara4N => UDP-L-Ara4FN. Reaction R07660. No gene is listed for this step.
Step 5: UDP-L-Ara4FN => Undecaprenyl phosphate alpha-L-Ara4FN. UDP-L-Ara4FN + di-trans,poly-cis-Undecaprenyl phosphate <=> Undecaprenyl phosphate alpha-L-Ara4FN + UDP (R07661, EC 2.4.2.53). Catalysed by undecaprenyl-phosphate 4-deoxy-4-formamido-L-arabinose transferase: BamMC406_1770.
Step 6: Undecaprenyl phosphate alpha-L-Ara4FN => Undecaprenyl phosphate alpha-L-Ara4N. Undecaprenyl phosphate alpha-L-Ara4FN + H2O <=> Undecaprenyl phosphate alpha-L-Ara4N + Formate (R07662, EC 3.5.1.-). Catalysed by undecaprenyl phosphate-alpha-L-ara4FN deformylase: BamMC406_1773.

[Reaction sequence 8 (genes listed for only part of it)]
Step 1: Sedoheptulose 7-phosphate <=> D-glycero-alpha-D-manno-Heptose 7-phosphate (R09769, EC 5.3.1.28). Catalysed by D-sedoheptulose 7-phosphate isomerase: BamMC406_0217.
Step 2: D-glycero-alpha-D-manno-Heptose 7-phosphate => D-glycero-alpha-D-manno-Heptose 1,7-bisphosphate. Reaction R09770. No gene is listed for this step.
Step 3: D-glycero-alpha-D-manno-Heptose 1,7-bisphosphate => D-glycero-alpha-D-manno-Heptose 1-phosphate. D-glycero-alpha-D-manno-Heptose 1,7-bisphosphate + H2O <=> D-glycero-alpha-D-manno-Heptose 1-phosphate + Orthophosphate (R09771, EC 3.1.3.83). Catalysed by D-glycero-D-manno-heptose 1,7-bisphosphate phosphatase: BamMC406_2620, BamMC406_6400.
Step 4: D-glycero-alpha-D-manno-Heptose 1-phosphate => GDP-D-glycero-alpha-D-manno-heptose. Reaction R09772. No gene is listed for this step.

[Further reactions]
  dTDP-4-oxo-6-deoxy-D-glucose => dTDP-4-amino-4,6-dideoxy-D-galactose. dTDP-4-amino-4,6-dideoxy-D-galactose + 2-Oxoglutarate <=> dTDP-4-oxo-6-deoxy-D-glucose + L-Glutamate (R04438, EC 2.6.1.59). Catalysed by dTDP-4-amino-4,6-dideoxygalactose transaminase: BamMC406_0156.
  D-Mannose 1-phosphate <=> GDP-mannose. GTP + D-Mannose 1-phosphate <=> Diphosphate + GDP-mannose (R00885, EC 2.7.7.13). Catalysed by mannose-1-phosphate guanylyltransferase / mannose-6-phosphate isomerase: BamMC406_0765, BamMC406_1129, BamMC406_3722, BamMC406_4104.
  D-Glucose 1-phosphate <=> UDP-glucose. UTP + D-Glucose 1-phosphate <=> Diphosphate + UDP-glucose (R00289, EC 2.7.7.9). Catalysed by UTP--glucose-1-phosphate uridylyltransferase: BamMC406_1359, BamMC406_3870, BamMC406_5920.
  N-Acetyl-alpha-D-glucosamine 1-phosphate => UDP-N-acetyl-alpha-D-glucosamine. UTP + N-Acetyl-alpha-D-glucosamine 1-phosphate <=> Diphosphate + UDP-N-acetyl-alpha-D-glucosamine (R00416, EC 2.7.7.23). Catalysed by bifunctional UDP-N-acetylglucosamine pyrophosphorylase / glucosamine-1-phosphate N-acetyltransferase: BamMC406_2891.

[Compounds on the reference map, across all species]
UDP-glucose; UDP-N-acetyl-alpha-D-glucosamine; GDP-mannose; D-Glucose 1-phosphate; CMP-N-acetylneuraminate; UDP-glucuronate; D-Ribulose 5-phosphate; UDP-N-acetyl-D-galactosamine; N-Acetylneuraminate; D-Mannose 6-phosphate; GDP-L-fucose; CDP-glucose; D-Mannose 1-phosphate; N-Acetyl-D-mannosamine; dTDP-4-dehydro-beta-L-rhamnose; dTDP-glucose; Ferricytochrome b5; Ferrocytochrome b5; D-Arabinose 5-phosphate; UDP-N-acetyl-D-mannosamine; 3-Deoxy-D-manno-octulosonate; CDP-4-dehydro-6-deoxy-D-glucose; GDP-4-dehydro-6-deoxy-D-mannose; CDP-abequose; UDP-L-rhamnose; UDP-L-iduronate; GDP-6-deoxy-D-talose; GDP-6-deoxy-D-mannose; dTDP-6-deoxy-beta-L-talose; dTDP-L-rhamnose; N-Glycoloyl-neuraminate; CDP-3,6-dideoxy-D-glucose; CDP-3,6-dideoxy-D-mannose; CMP-N-glycoloylneuraminate; UDP-4-dehydro-6-deoxy-D-glucose; CMP-3-deoxy-D-manno-octulosonate; N-Acetyl-D-mannosamine 6-phosphate; dTDP-4-amino-4,6-dideoxy-D-glucose; CDP-4-dehydro-3,6-dideoxy-D-glucose; dTDP-4-amino-4,6-dideoxy-D-galactose; 3-Deoxy-D-manno-octulosonate 8-phosphate; N-Acetyl-alpha-D-glucosamine 1-phosphate; UDP-N-acetyl-2-amino-2-deoxy-D-glucuronate; UDP-2-acetamido-4-dehydro-2,6-dideoxyglucose; UDP-2-acetamido-4-amino-2,4,6-trideoxy-alpha-D-glucose; Sedoheptulose 7-phosphate; dTDP-4-acetamido-4,6-dideoxy-D-glucose; UDP-N-acetyl-D-mannosaminouronate; N-Acetylneuraminate 9-phosphate; ADP-D-glycero-beta-D-manno-heptose; ADP-L-glycero-beta-D-manno-heptose; dTDP-D-fucose; D-glycero-beta-D-manno-Heptose 7-phosphate; D-glycero-beta-D-manno-Heptose 1-phosphate; D-glycero-beta-D-manno-Heptose 1,7-bisphosphate; dTDP-4-oxo-6-deoxy-D-glucose; dTDP-3-oxo-6-deoxy-D-glucose; dTDP-3-amino-3,6-dideoxy-D-glucose; UDP-N-acetyl-D-galactosaminuronic acid; UDP-L-Ara4N; UDP-L-Ara4FN; UDP-L-Ara4O; Undecaprenyl phosphate alpha-L-Ara4FN; Undecaprenyl phosphate alpha-L-Ara4N; CDP-4-dehydro-3,6-dideoxy-D-glucose epimer; CDP-ascarylose; UDP-4-keto-rhamnose; UDP-2,3-diacetamido-2,3-dideoxy-alpha-D-glucuronate; UDP-2,3-diacetamido-2,3-dideoxy-alpha-D-mannuronate; UDP-2-acetamido-2,6-dideoxy-beta-L-arabino-hexos-4-ulose; D-glycero-alpha-D-manno-Heptose 7-phosphate; D-glycero-alpha-D-manno-Heptose 1,7-bisphosphate; D-glycero-alpha-D-manno-Heptose 1-phosphate; GDP-D-glycero-alpha-D-manno-heptose; dTDP-3-amino-3,6-dideoxy-alpha-D-galactopyranose; dTDP-3-dehydro-6-deoxy-alpha-D-galactopyranose; UDP-4-amino-4,6-dideoxy-N-acetyl-beta-L-altrosamine; UDP-2,4-bis(acetamido)-2,4,6-trideoxy-beta-L-altropyranose; 2,4-Bis(acetamido)-2,4,6-trideoxy-beta-L-altropyranose; Pseudaminic acid; CMP-pseudaminic acid; dTDP-3-acetamido-3,6-dideoxy-alpha-D-galactopyranose; UDP-N,N'-diacetylbacillosamine; UDP-2-acetamido-3-amino-2,3-dideoxy-alpha-D-glucuronate; UDP-2-acetamido-2-deoxy-alpha-D-ribo-hex-3-uluronate; dTDP-4-acetamido-4,6-dideoxy-alpha-D-galactose; N,N'-Diacetyllegionaminate; CMP-N,N'-diacetyllegionaminate; 2,4-Diacetamido-2,4,6-trideoxy-D-mannopyranose; GDP-4-dehydro-3,6-dideoxy-alpha-D-mannose; GDP-beta-L-colitose; GDP-4-amino-4,6-dideoxy-alpha-D-mannose; GDP-4-acetamido-4,6-dideoxy-alpha-D-mannose; dTDP-alpha-D-fucofuranose; UDP-2-acetamido-2,6-dideoxy-beta-L-talose; UDP-2-acetamido-2,6-dideoxy-beta-L-lyxo-4-hexulose; UDP-N-acetyl-beta-L-fucosamine; 3-Deoxy-D-glycero-D-galacto-non-2-ulopyranosonate; 3-Deoxy-D-glycero-D-galacto-non-2-ulopyranosonate 9-phosphate; CMP-3-deoxy-D-glycero-D-galacto-non-2-ulopyranosonate; UDP-2-acetamido-2-deoxy-alpha-D-galacturonamide; UDP-2,3-dideoxy-2-acetamido-3-acetamidino-alpha-D-mannuronic acid; UDP-2-acetamido-4-(D-alanylamino)-2,4,6-trideoxy-alpha-D-glucopyranose; UDP-2-acetamido-4-(D-alanylamino)-2,4,6-trideoxy-alpha-D-mannopyranose; 2-Acetamido-4-(D-alanylamino)-2,4,6-trideoxy-D-mannopyranose; 5-N-Acetyl-7-N-(D-alanyl)-legionaminic acid; CMP-5-N-acetyl-7-N-(D-alanyl)-legionaminic acid; UDP-2,4-diacetamido-2,4,6-trideoxy-beta-L-idose; UDP-2,4-diacetamido-2,4,6-trideoxy-beta-L-gulose; 2,4-Diacetamido-2,4,6-trideoxy-beta-L-gulose; 5,7-Diacetamido-3,5,7,9-tetradeoxy-L-glycero-D-galacto-non-2-ulosonic acid; CMP-5,7-diacetamido-3,5,7,9-tetradeoxy-L-glycero-D-galacto-non-2-ulosonic acid; dTDP-3-acetamido-3,6-dideoxy-alpha-D-glucose; UDP-2-acetamido-2,6-dideoxy-alpha-D-galactose; UDP-2-acetamido-2,6-dideoxy-alpha-D-glucose; UDP-2,6-dideoxy-2-acetamidino-beta-L-galactose; UDP-4-amino-4,6-dideoxy-N-acetyl-beta-L-idosamine; GDP-N-formyl-alpha-D-perosamine; UDP-2-acetamido-4-amino-2,4,6-trideoxy-D-galactose; UDP-2-acetamido-2-deoxy-L-altruronic acid; UDP-N-acetyl-alpha-D-xylosamine; UDP-yelosamine

This pathway is O-Antigen nucleotide sugar biosynthesis - Burkholderia ambifaria MC40-6.
KEGG pathway bac00541
Class: Metabolism > Glycan biosynthesis and metabolism

[Modules complete in this genome]
  CMP-KDO biosynthesis, ribulose-5P => CMP-KDO (M00063)
  ADP-LDmanHep biosynthesis, sedoheptulose-7P => ADP-LDmanHep (M00064)
  dTDP-L-Rha biosynthesis, Glc-1P => dTDP-L-Rha (M00793)
  UDP-ManNAcA biosynthesis, UDP-GlcNAc => UDP-ManNAcA (M01014)
  GDP-6-deoxy-Tal biosynthesis, GDP-Man => GDP-6-deoxy-Tal (M01019)

[Related pathways]
  Pentose phosphate pathway; Fructose and mannose metabolism; Amino sugar and nucleotide sugar metabolism; Lipopolysaccharide biosynthesis
